KBase model GCF_000189415.1: Glycine, serine and threonine metabolism
Organism: Weeksella virosa DSM 16922
16 reactions and 19 genes.
The model file names no subsystems; reactions are grouped by the subsystem or pathway that their identifiers have in BiGG, VMH, KEGG or MetaCyc, so a group may be only a fragment of its pathway.

1. ATP:L-aspartate 4-phosphotransferase, EC 2.7.2.4
   ATP + L-Aspartate ⇌ ADP + 4-Phospho-L-aspartate  (cytosol)
   Genes: WEEVI_RS05870

2. L-Aspartate-4-semialdehyde:NADP+ oxidoreductase (phosphorylating), EC 1.2.1.11
   NADPH + H+ + 4-Phospho-L-aspartate → NADP + Phosphate + L-Aspartate4-semialdehyde  (cytosol)
   Genes: WEEVI_RS05310

3. L-threonine ammonia-lyase (2-oxobutanoate-forming), EC 4.3.1.19
   L-Threonine → NH3 + 2-Oxobutyrate  (cytosol)
   Genes: WEEVI_RS00375

4. L-cystathionine cysteine-lyase (deaminating; 2-oxobutanoate-forming), EC 4.4.1.1
   H2O + Cystathionine ⇌ NH3 + L-Cysteine + 2-Oxobutyrate  (cytosol)
   Genes: WEEVI_RS05930

5. O-phospho-L-serine phosphohydrolase, EC 3.1.3.3
   H2O + phosphoserine → Phosphate + L-Serine  (cytosol)
   Genes: WEEVI_RS03045

6. L-serine ammonia-lyase, EC 4.2.1.13, 4.3.1.17, 4.3.1.19
   L-Serine → NH3 + Pyruvate  (cytosol)
   Genes: WEEVI_RS08925

7. 5,10-Methylenetetrahydrofolate:glycine hydroxymethyltransferase, EC 2.1.2.1
   H2O + Glycine + 5-10-Methylenetetrahydrofolate ⇌ L-Serine + Tetrahydrofolate  (cytosol)
   Genes: WEEVI_RS06715

8. L-serine hydro-lyase [adding 1-C-(indol-3-yl)glycerol 3-phosphate; L-tryptophan and glyceraldehyde-3-phosphate-forming], EC 4.2.1.20
   L-Serine + Indoleglycerol phosphate → H2O + L-Tryptophan + Glyceraldehyde3-phosphate  (cytosol)
   Genes: WEEVI_RS05635 and WEEVI_RS04790

9. S-aminomethyldihydrolipoylprotein:(6S)-tetrahydrofolate aminomethyltransferase (ammonia-forming), EC 2.1.2.10
   Tetrahydrofolate + S-Aminomethyldihydrolipoylprotein → NH3 + 5-10-Methylenetetrahydrofolate + Dihydrolipolprotein  (cytosol)
   Genes: WEEVI_RS04225 and WEEVI_RS02670

10. dihydrolipoylprotein:NAD+ oxidoreductase, EC 1.8.1.4
   NAD + Dihydrolipolprotein ⇌ NADH + H+ + Lipoylprotein  (cytosol)
   Genes: WEEVI_RS08425 or (WEEVI_RS04225 and WEEVI_RS08375) or WEEVI_RS04225

11. glycine:lipoylprotein oxidoreductase (decarboxylating and acceptor-aminomethylating), EC 1.4.4.2
   Glycine + H+ + Lipoylprotein → CO2 + S-Aminomethyldihydrolipoylprotein  (cytosol)
   Genes: WEEVI_RS08375

12. 3-Phospho-D-glycerate:NAD+ 2-oxidoreductase, EC 1.1.1.95
   NAD + 3-Phosphoglycerate ⇌ NADH + H+ + 3-Phosphonooxypyruvate  (cytosol)
   Genes: WEEVI_RS05205 and WEEVI_RS02120

13. 3-Phosphoserine:2-oxoglutarate aminotransferase, EC 2.6.1.52
   2-Oxoglutarate + phosphoserine ⇌ L-Glutamate + 3-Phosphonooxypyruvate  (cytosol)
   Genes: WEEVI_RS02125

14. L-Threonine:NAD+ oxidoreductase, EC 1.1.1.103
   NAD + L-Threonine ⇌ NADH + H+ + L-2-Amino-acetoacetate  (cytosol)
   Genes: WEEVI_RS10360

15. Acetyl-CoA:glycine C-acetyltransferase, EC 2.3.1.29
   Acetyl-CoA + Glycine ⇌ CoA + L-2-Amino-acetoacetate  (cytosol)
   Genes: WEEVI_RS10645 and WEEVI_RS02130

16. L-Serine:pyruvate aminotransferase, EC 2.6.1.51
   L-Alanine + Hydroxypyruvate → Pyruvate + L-Serine  (cytosol)